al2.chip20-batch13.240401_constrained (YahyaFarooqi/AntiGEM): Pentose phosphate pathway
Organism: Bacillus subtilis subsp. subtilis str. 168
7 reactions and 6 genes.
The model file names no subsystems; reactions are grouped by the subsystem or pathway that their identifiers have in BiGG, VMH, KEGG or MetaCyc, so a group may be only a fragment of its pathway.

- D-Glucose 6-phosphate + NADP+ => 6-phospho-D-glucono-1,5-lactone + H+ + NADPH in the cytosol. Glucose 6-phosphate dehydrogenase (EC 1.1.1.363, 1.1.1.49), encoded by zwf [BSU23850].
- 6-phospho-D-glucono-1,5-lactone + H2O => 6-Phospho-D-gluconate + H+ in the cytosol. 6-phosphogluconolactonase (EC 3.1.1.31), no gene assigned.
- 6-Phospho-D-gluconate + NADP+ => CO2 + NADPH + D-Ribulose 5-phosphate in the cytosol. Phosphogluconate dehydrogenase (EC 1.1.1.44, 1.1.1.351), encoded by gndA [BSU23860].
- D-Ribulose 5-phosphate => Alpha-D-Ribose 5-phosphate in the cytosol. Ribose-5-phosphate isomerase (EC 5.3.1.6), encoded by rpiB [BSU36920].
- Glyceraldehyde 3-phosphate + Sedoheptulose 7-phosphate => D-Erythrose 4-phosphate + D-Fructose 6-phosphate in the cytosol. Transaldolase (EC 2.2.1.2), encoded by tal [BSU37110]. Closed in the default model.
- D-Fructose 6-phosphate + Glyceraldehyde 3-phosphate => D-Erythrose 4-phosphate + D-Xylulose 5-phosphate in the cytosol. Transketolase (EC 2.2.1.1), encoded by tktA [BSU17890].
- D-Xylulose 5-phosphate => D-Ribulose 5-phosphate in the cytosol. Ribulose 5-phosphate 3-epimerase (EC 5.1.3.1), encoded by rpe [BSU15790].

Genes: zwf, rpe, rpiB, tal, tktA, gndA